One subsystem of Carnobacterium_maltaromaticum_S41_bc36_testmultiplegenomes (TheMEMOLab/SalmonMicrobialGenomeAtlas_SMGA), a genome-scale metabolic model of Carnobacterium maltaromaticum: 11 reactions and 20 genes.
The model file names no subsystems; reactions are grouped by the subsystem or pathway that their identifiers have in BiGG, VMH, KEGG or MetaCyc, so a group may be only a fragment of its pathway.

1. D Glucosamine 1 phosphate 1 6 phosphomutase, EC 5.4.2.10
   D-Glucosamine 1-phosphate <-> D-Glucosamine 6-phosphate  (cytosol)
   Genes: Carnobacterium_maltaromaticum_S41_bc36__testmultiplegenomes.RAST.CDS.2992 or Carnobacterium_maltaromaticum_S41_bc36__testmultiplegenomes.RAST.CDS.739

2. D glucosamine 6 phosphate aminohydrolase ketol isomerizing, EC 3.5.99.6
   H2O + D-Glucosamine 6-phosphate -> Ammonium + D-Fructose 6-phosphate  (cytosol)
   Genes: Carnobacterium_maltaromaticum_S41_bc36__testmultiplegenomes.RAST.CDS.3047

3. N Acetyl D glucosamine 6 phosphate amidohydrolase, EC 3.5.1.25
   H2O + N-Acetyl-D-glucosamine 6-phosphate <-> Acetate + D-Glucosamine 6-phosphate  (cytosol)
   Genes: (Carnobacterium_maltaromaticum_S41_bc36__testmultiplegenomes.RAST.CDS.466 or Carnobacterium_maltaromaticum_S41_bc36__testmultiplegenomes.RAST.CDS.3048 or Carnobacterium_maltaromaticum_S41_bc36__testmultiplegenomes.RAST.CDS.467) or Carnobacterium_maltaromaticum_S41_bc36__testmultiplegenomes.RAST.CDS.2745

4. UDP N acetylmuramate NADP plus oxidoreductase, EC 1.1.1.158, 1.3.1.98
   Nicotinamide adenine dinucleotide phosphate + UDP-N-acetylmuramate <-> H+ + Nicotinamide adenine dinucleotide phosphate - reduced + UDP-N-acetyl-3-O-(1-carboxyvinyl)-D-glucosamine  (cytosol)
   Genes: Carnobacterium_maltaromaticum_S41_bc36__testmultiplegenomes.RAST.CDS.3671

5. Acetyl CoA D glucosamine 1 phosphate N acetyltransferase, EC 2.3.1.157
   Acetyl-CoA + D-Glucosamine 1-phosphate -> H+ + Coenzyme A + N-Acetyl-D-glucosamine 1-phosphate  (cytosol)
   Genes: Carnobacterium_maltaromaticum_S41_bc36__testmultiplegenomes.RAST.CDS.539 and Carnobacterium_maltaromaticum_S41_bc36__testmultiplegenomes.RAST.CDS.539

6. UTP N acetyl alpha D glucosamine 1 phosphate uridylyltransferase, EC 2.7.7.23
   UTP + N-Acetyl-D-glucosamine 1-phosphate -> Diphosphate + UDP-N-acetyl-D-glucosamine  (cytosol)
   Genes: Carnobacterium_maltaromaticum_S41_bc36__testmultiplegenomes.RAST.CDS.539 and Carnobacterium_maltaromaticum_S41_bc36__testmultiplegenomes.RAST.CDS.539

7. UDP N acetyl D glucosamine 2 epimerase, EC 3.2.1.183, 5.1.3.14
   H2O + UDP-N-acetyl-D-glucosamine -> UDP + N-Acetyl-D-mannosamine  (cytosol)
   Genes: Carnobacterium_maltaromaticum_S41_bc36__testmultiplegenomes.RAST.CDS.2810 or Carnobacterium_maltaromaticum_S41_bc36__testmultiplegenomes.RAST.CDS.48

8. ATP N acyl D mannosamine 6 phosphotransferase, EC 2.7.1.60
   ATP + N-Acetyl-D-mannosamine -> ADP + H+ + N-Acetyl-D-mannosamine 6-phosphate  (cytosol)
   Genes: Carnobacterium_maltaromaticum_S41_bc36__testmultiplegenomes.RAST.CDS.3390 or Carnobacterium_maltaromaticum_S41_bc36__testmultiplegenomes.RAST.CDS.3391

9. UDP N acetyl D glucosamine 2 epimerase, EC 5.1.3.14
   UDP-N-acetyl-D-glucosamine <-> UDP-N-acetyl-D-mannosamine  (cytosol)
   Genes: Carnobacterium_maltaromaticum_S41_bc36__testmultiplegenomes.RAST.CDS.2810 or Carnobacterium_maltaromaticum_S41_bc36__testmultiplegenomes.RAST.CDS.48

10. Phosphoenolpyruvate UDP N acetyl D glucosamine 1 carboxyvinyl transferase, EC 2.5.1.7
   Phosphoenolpyruvate + UDP-N-acetyl-D-glucosamine -> Phosphate + UDP-N-acetyl-3-O-(1-carboxyvinyl)-D-glucosamine  (cytosol)
   Genes: Carnobacterium_maltaromaticum_S41_bc36__testmultiplegenomes.RAST.CDS.942 or Carnobacterium_maltaromaticum_S41_bc36__testmultiplegenomes.RAST.CDS.941 or Carnobacterium_maltaromaticum_S41_bc36__testmultiplegenomes.RAST.CDS.3188

11. N acetylmuramate 6 phosphate hydro lyase N acetyl D glucosamine 6 phosphate forming, EC 4.2.1.126
   H2O + N-acetylmuramate 6-phosphate <-> H+ + D-Lactate + N-Acetyl-D-glucosamine 6-phosphate  (cytosol)
   Genes: Carnobacterium_maltaromaticum_S41_bc36__testmultiplegenomes.RAST.CDS.764 or Carnobacterium_maltaromaticum_S41_bc36__testmultiplegenomes.RAST.CDS.824 or Carnobacterium_maltaromaticum_S41_bc36__testmultiplegenomes.RAST.CDS.823 or Carnobacterium_maltaromaticum_S41_bc36__testmultiplegenomes.RAST.CDS.765

Subsystem: Amino sugar and nucleotide sugar metabolism